# De Novo Triacylglycerol Biosynthesis TG(8:0/i-19:0/i-20:0) (SMP0037745, PW038648)

Organism: Homo sapiens
Category: Metabolic

## Reactions and transport
1. NADH + Dihydroxyacetone phosphate + Hydrogen Ion => NAD + Glycerol 3-phosphate; enzyme: Glycerol-3-phosphate dehydrogenase [NAD(+)], cytoplasmic (GPD1)
2. Octanoyl-CoA + Glycerol 3-phosphate => Coenzyme A + LPA(8:0/0:0); enzyme: Glycerol-3-phosphate acyltransferase 1, mitochondrial (GPAM)
3. LPA(8:0/0:0) + Isononadecanoyl-CoA => Coenzyme A + PA(8:0/i-19:0); enzyme: 1-acyl-sn-glycerol-3-phosphate acyltransferase alpha (AGPAT1)
4. Water + PA(8:0/i-19:0) => DG(8:0/i-19:0/0:0) + Phosphate; enzyme: Phosphatidate phosphatase LPIN1 (LPIN1)
5. DG(8:0/i-19:0/0:0) + Isoeicosanoyl-CoA => Coenzyme A + TG(8:0/i-19:0/i-20:0); enzyme: Diacylglycerol O-acyltransferase 1 (DGAT1)

## Linked pathways
Glycolysis via Dihydroxyacetone phosphate

## Proteins
Glycerol-3-phosphate acyltransferase 1, mitochondrial (GPAM, Q9HCL2); Glycerol-3-phosphate dehydrogenase [NAD(+)], cytoplasmic (GPD1, P21695); 1-acyl-sn-glycerol-3-phosphate acyltransferase alpha (AGPAT1, Q99943); Diacylglycerol O-acyltransferase 1 (DGAT1, O75907); Phosphatidate phosphatase LPIN1 (LPIN1, Q14693)

## Metabolites
Coenzyme A; DG(8:0/i-19:0/0:0); Dihydroxyacetone phosphate; Glycerol 3-phosphate; Hydrogen Ion; Isoeicosanoyl-CoA; Isononadecanoyl-CoA; LPA(8:0/0:0); NAD; NADH; Octanoyl-CoA; PA(8:0/i-19:0); Phosphate; TG(8:0/i-19:0/i-20:0); Water

## Description
A triglyceride (TG, triacylglycerol, TAG, or triacylglyceride) is an ester derived from glycerol and three fatty acids. Triglycerides are the main constituents of body fat in humans and other animals, as well as vegetable fat. They are also present in the blood to enable the bidirectional transference of adipose fat and blood glucose from the liver, and are a major component of human skin oils. (Wikipedia) De novo biosynthesis of triglycerides is also known as the phosphatidic acid pathway, and it is mainly associated with the liver and adipose tissue. All membrane-localized enzymes are coloured dark green in the image. First, dihydroxyacetone phosphate (or glycerone phosphate) from glycolysis is used by the cytosolic enzyme glycerol-3-phosphate dehydrogenase [NAD(+)] to synthesize sn-glycerol 3-phosphate. Second, the mitochondrial outer membrane enzyme glycerol-3-phosphate acyltransferase esterifies an acyl-group to the sn-1 position of sn-glycerol 3-phosphate to form 1-acyl-sn-glycerol 3-phosphate (lysophosphatidic acid or LPA). The next three steps are localized to the endoplasmic reticulum membrane. The enzyme 1-acyl-sn-glycerol-3-phosphate acyltransferase converts LPA into phosphatidic acid (1,2-diacyl-sn-glycerol 3-phosphate) by esterifying an acyl-group to the sn-2 position of the glycerol backbone. Next, magnesium-dependent phosphatidate phosphatase catalyzes the conversion of phosphatidic acid into diacylglycerol. Last, the enzyme diacylglycerol O-acyltransferase synthesizes triacylglycerol from diacylglycerol and a fatty acyl-CoA.

## References
PMID 18238778, PMID 21873652, PMID 16214399, PMID 8944226, PMID 24549054, PMID 7772607, PMID 14702039, PMID 17974005